Pyrimidine catabolism in Terrisporobacter nov ERR2221319
Subsystem of AGORA2 Terrisporobacter nov ERR2221319, a genome-scale metabolic model of Terrisporobacter nov ERR2221319, version 2.01. It holds 10 reactions and 9 genes.

- cytosine + H2O + H+ -> Ammonium + uracil in the cytosol. Cytosine Deaminase (EC 3.5.4.1), encoded by ERR2221319.contigs.RAST.CDS.675.
- phosphate + Uridine <-> alpha-D-Ribose 1-phosphate + uracil in the cytosol. Pyrimidine-Nucleoside Phosphorylase (Uracil) (EC 2.4.2.2, 2.4.2.3), encoded by ERR2221319.contigs.RAST.CDS.2110 or ERR2221319.contigs.RAST.CDS.1215.
- cytosine + alpha-D-Ribose 1-phosphate -> Cytidine + phosphate in the cytosol. pyrimidine-nucleoside phosphorylase (cytosine) (EC 2.4.2.2), encoded by ERR2221319.contigs.RAST.CDS.2110.
- Cytidine + H2O + H+ -> Ammonium + Uridine in the cytosol. Cytidine Deaminase (EC 3.5.4.5), encoded by ERR2221319.contigs.RAST.CDS.1810.
- dCMP + H2O + H+ <-> dUMP + Ammonium in the cytosol. DCMP Deaminase (EC 3.5.4.12), encoded by ERR2221319.contigs.RAST.CDS.3051.
- dUMP + H2O -> Deoxyuridine + phosphate in the cytosol. 5-Nucleotidase (dUMP) (EC 3.1.3.5, 3.1.3.89), encoded by ERR2221319.contigs.RAST.CDS.2651.
- Deoxycytidine + H2O + H+ -> Deoxyuridine + Ammonium in the cytosol. Deoxycytidine Deaminase (EC 3.5.4.5), encoded by ERR2221319.contigs.RAST.CDS.1810.
- dUTP + H2O -> dUMP + H+ + Diphosphate in the cytosol. DUTP Diphosphatase (EC 3.6.1.-, 3.6.1.23, 3.6.1.9), encoded by ERR2221319.contigs.RAST.CDS.427 or ERR2221319.contigs.RAST.CDS.509.
- 5-Methylcytosine + H2O + H+ -> Ammonium + Thymine in the cytosol. 5-Methylcytosine aminohydrolase (EC 3.5.4.1), encoded by ERR2221319.contigs.RAST.CDS.675.
- H2O + P1,P4-Bis(5-uridyl) tetraphosphate; UppppU <-> 2 H+ + UMP + UTP in the cytosol. P1,P4-Bis(5-nucleosyl)-tetraphosphate nucleotidohydrolase (EC 3.6.1.17), encoded by ERR2221319.contigs.RAST.CDS.534.

Genes: ERR2221319.contigs.RAST.CDS.675, ERR2221319.contigs.RAST.CDS.1810, ERR2221319.contigs.RAST.CDS.3051, ERR2221319.contigs.RAST.CDS.427, ERR2221319.contigs.RAST.CDS.509, ERR2221319.contigs.RAST.CDS.2651, ERR2221319.contigs.RAST.CDS.2110, ERR2221319.contigs.RAST.CDS.1215, ERR2221319.contigs.RAST.CDS.534